Model Exported from COBRA Toolbox (emilpaulitz/PCM): MetaCyc:5-aminoimidazole ribonucleotide biosynthesis I
Organism: an organism or community that the file does not name
4 reactions and 6 genes.

1. PRAM_GAR lygase (PRAGL_h), EC 6.3.4.13
   Adenosine 5-triphosphate + Glycine + 5-phospho-beta-D-ribosylaminium → Adenosine 5-diphosphate + Orthophosphate + H+, proton + 5-phosphoribosylglycineamide  (chloroplast)
   Genes: ATYo_0_1G18830

2. 5-phosphoribosylamine:diphosphate phospho-alpha-D-ribosyltransferase (glutamate-amidating) (R01072), EC 2.4.2.14
   Diphosphate, Pyrophosphate + Glutamate + 5-phospho-beta-D-ribosylaminium ⇌ H2O, water + Glutamine + 5-Phosphoribosyl 1-pyrophosphate  (chloroplast)
   Genes: ATYo_0_2G16540 or ATYo_0_4G42260 or ATYo_0_4G46230

3. FGAM_L-glutamate amido-ligase (FGAMAL_h), EC 6.3.5.3
   H2O, water + Adenosine 5-triphosphate + Glutamine + 5-phosphoribosyl-formylglycinamide → Adenosine 5-diphosphate + Orthophosphate + Glutamate + H+, proton + 5-phosphoribosyl-N-formyl glycineamidine  (chloroplast)
   Genes: ATYo_0_1G66680

4. 2-Formamido-5-phospo-ribosyl acetamide cyclo-ligase (FPAL_h), EC 6.3.3.1
   Adenosine 5-triphosphate + 5-phosphoribosyl-N-formyl glycineamidine → Adenosine 5-diphosphate + Orthophosphate + H+, proton + 5-Aminoimidazole ribonucleotide  (chloroplast)
   Genes: ATYo_0_3G50090

Genes: ATYo_0_2G16540, ATYo_0_4G42260, ATYo_0_4G46230, ATYo_0_1G66680, ATYo_0_3G50090, ATYo_0_1G18830